Tryptophan metabolism in Gardnerella vaginalis 41V
Subsystem of 907262.3 (emmamglass/Gardnerella_Pangenome), a genome-scale metabolic model of Gardnerella vaginalis 41V. It holds 3 reactions and 3 genes.
The model file names no subsystems; reactions are grouped by the subsystem or pathway that their identifiers have in BiGG, VMH, KEGG or MetaCyc, so a group may be only a fragment of its pathway.
Gene identifiers with a prefix, such as sff:FOB90_08355, appear to be sequence matches in KEGG and can belong to other species.

1. Acetyl-CoA:aralkylamine N-acetyltransferase (rxn02084_c), EC 2.3.1.87
   Serotonin + Acetyl-CoA => N-Acetylserotonin + CoA + H+  (cytosol)
   Genes: sff:FOB90_08355

2. L-Tryptophan:oxygen 2-oxidoreductase(decarboxylating) (rxn00479_c), EC 1.13.12.3
   O2 + L-Tryptophan => Indole-3-acetamide + H2O + CO2  (cytosol)

3. Indole Acetamide Hydrolase (rxn38702_c), EC 3.5.1.4
   Indole-3-acetamide + H2O => Indoleacetate + NH3  (cytosol)
   Genes: vei:Veis_0353 or lagg:B0E33_10030

Genes: vei:Veis_0353, lagg:B0E33_10030, sff:FOB90_08355